SRR9220403.asm1 (Gibbons-Lab/2021_microbiome_course_data): Threonine and Lysine Metabolism
Organism: an organism or community that the file does not name
18 reactions and 31 genes.
The model file names no subsystems; reactions are grouped by the subsystem or pathway that their identifiers have in BiGG, VMH, KEGG or MetaCyc, so a group may be only a fragment of its pathway.

reaction | equation | compartment | EC | gene rule | PMID
APPLDHr: Aminopropanol dehydrogenase reversible | Aminoacetone + H+ + NADH <=> 1-Aminopropan-2-ol + NAD+ | cytosol | 1.1.1.75, 2.3.1.37 | k141_18_51 | -
ASPK: Aspartate kinase | L-Aspartate + ATP <=> 4-Phospho-L-aspartate + ADP | cytosol | 2.7.2.4 | k141_18_44 or k141_436_8 or k141_727_1 | -
ASAD: Aspartate-semialdehyde dehydrogenase | L-Aspartate 4-semialdehyde + NADP+ + Phosphate <=> 4-Phospho-L-aspartate + H+ + NADPH | cytosol | 1.2.1.11 | k141_369_134 or k141_557_92 | -
ATHRDHr: L-allo-threonine dehydrogenase | L-Allo-threonine + NADP+ <=> L-2-Amino-3-oxobutanoate + H+ + NADPH | cytosol | 1.1.1.381 | k141_39_36 | -
HSDy: Homoserine dehydrogenase (NADPH) | L-Homoserine + NADP+ <=> L-Aspartate 4-semialdehyde + H+ + NADPH | cytosol | 1.1.1.3 | k141_18_44 or k141_436_8 | -
DHDPS: Dihydrodipicolinate synthase | L-Aspartate 4-semialdehyde + Pyruvate => 2,3-Dihydrodipicolinate + 2 H2O + H+ | cytosol | - | k141_200_48 | -
DHDPRy: Dihydrodipicolinate reductase (NADPH) | 2,3-Dihydrodipicolinate + H+ + NADPH => NADP+ + 2,3,4,5-Tetrahydrodipicolinate | cytosol | 1.3.1.26 | k141_878_80 | -
THDPS: Tetrahydrodipicolinate succinylase | H2O + Succinyl-CoA + 2,3,4,5-Tetrahydrodipicolinate => CoA + N-Succinyl-2-L-amino-6-oxoheptanedioate | cytosol | 2.3.1.117 | k141_731_3 or k141_86_31 | -
SDPTA: Succinyldiaminopimelate transaminase | 2-Oxoglutarate + N-Succinyl-LL-2,6-diaminoheptanedioate <=> L-Glutamate + N-Succinyl-2-L-amino-6-oxoheptanedioate | cytosol | 2.6.1.17 | k141_103_57 or k141_229_5 or k141_23_28 or k141_409_4 or k141_557_22 or k141_587_27 or k141_761_53 or k141_89_2 | -
HSK: Homoserine kinase | ATP + L-Homoserine => ADP + H+ + O-Phospho-L-homoserine | cytosol | 2.7.1.39 | k141_436_7 | -
THRS: Threonine synthase | H2O + O-Phospho-L-homoserine => Phosphate + L-Threonine | cytosol | 4.2.3.1 | k141_436_6 | -
THRA: Threonine aldolase | L-Threonine => Acetaldehyde + Glycine | cytosol | 4.1.2.48, 4.1.2.5 | k141_604_6 or k141_858_32 | -
PTHRpp: Phospho-L-threonine phosphatase (periplasmic) | H2O + L-Threonine O-3-phosphate => Phosphate + L-Threonine | periplasm | 3.1.3 | k141_266_17 or k141_720_35 | -
SDPDS: Succinyl-diaminopimelate desuccinylase | H2O + N-Succinyl-LL-2,6-diaminoheptanedioate => LL-2,6-Diaminoheptanedioate + Succinate | cytosol | 3.5.1.18 | k141_200_56 | -
DAPE: Diaminopimelate epimerase | LL-2,6-Diaminoheptanedioate <=> Meso-2,6-Diaminoheptanedioate | cytosol | 5.1.1.7 | k141_209_43 | -
DAPDC: Diaminopimelate decarboxylase | Meso-2,6-Diaminoheptanedioate + H+ => CO2 + L-Lysine | cytosol | 4.1.1.20 | k141_822_35 | -
LYSDC: Lysine decarboxylase | H+ + L-Lysine => 1,5-Diaminopentane + CO2 | cytosol | 4.1.1.18 | k141_348_1 or k141_85_69 or k141_85_83 | -
THRA2: L-allo-Threonine Aldolase | L-Allo-threonine => Acetaldehyde + Glycine | cytosol | - | k141_604_6 or k141_858_32 | -